Glyoxylate and dicarboxylate metabolism in an organism or community that the file does not name
Subsystem of 1496.3129.PATRIC.KEGGprot.bhi (csbl/cdifficile_diet_interactions), a genome-scale metabolic model of an organism or community that the file does not name. It holds 9 reactions and 18 genes.
The model file names no subsystems; reactions are grouped by the subsystem or pathway that their identifiers have in BiGG, VMH, KEGG or MetaCyc, so a group may be only a fragment of its pathway.
Gene identifiers with a prefix, such as cdf:CD630_36050, appear to be sequence matches in KEGG and can belong to other species.

1. Phosphoglycolate Phosphatase, Glyoxysomal (rxn35247_c), EC 3.1.3.18
   2-Phosphoglycolate + H2O → Glycolate + Phosphate  (cytosol)
   Genes: cdf:CD630_36050 or cdf:CD630_25730 or lwi:UE46_00685

2. (S)-2-Hydroxy-Acid Oxidase (rxn34231_c), EC 1.1.3.15
   O2 + Glycolate → H2O2 + Glyoxalate  (cytosol)
   Genes: cdf:CD630_11730 or bts:Btus_1991

3. 2-Keto-4-Hydroxyglutaric Aldolase (rxn18964_c), EC 4.1.3.16, 4.1.3.42
   4-Hydroxy-2-oxoglutarate ⇌ Glyoxalate + Pyruvate  (cytosol)
   Genes: cdf:CD630_36260

4. Oxalate Decarboxylase (rxn34248_c), EC 4.1.1.2
   Oxalate + H+ → CO2 + Formate  (cytosol)
   Genes: bbar:RHAL1_03023

5. Nad+ Oxidoreductase (rxn33328_c), EC 1.17.1.9, 1.2.1.2
   NAD + Formate → NADH + CO2  (cytosol)
   Genes: tos:Theos_1375 or soh:D1869_01445 or colw:A3Q33_18170 or laqu:R2C4_16760

6. Aminomethyltransferase (rxn19763_c), EC 1.4.4.2, 1.8.1.4, 2.1.2.10
   NAD + Glycine + Tetrahydrofolate ⇌ NADH + CO2 + NH3 + 5-10-Methylenetetrahydrofolate  (cytosol)
   Genes: cdc:CD196_1580 or cdf:CD630_07290 or cdc:CD196_0040 or cdf:CD630_07230 or cdc:CD196_1581

7. CAT (rxn31381_c), EC 1.11.1.21, 1.11.1.6
   2 H2O2 → 2 H2O + O2  (cytosol)
   Genes: rsa:RSal33209_0845

8. (R)-Glycerate:NADP+ oxidoreductase (rxn01281_c), EC 1.1.1.60
   NADP + Glycerate ⇌ Tartronate semialdehyde + NADPH + H+  (cytosol)
   Genes: cdc:CD196_2655

9. 2-Hydroxy-3-Oxopropionate Reductase (rxn34233_c), EC 1.1.1.60
   NAD + Glycerate ⇌ NADH + H+ + Tartronate semialdehyde  (cytosol)
   Genes: cdc:CD196_2655

Genes: tos:Theos_1375, soh:D1869_01445, colw:A3Q33_18170, laqu:R2C4_16760, cdf:CD630_36050, cdf:CD630_25730, lwi:UE46_00685, cdf:CD630_36260, bbar:RHAL1_03023, cdc:CD196_1580, cdf:CD630_07290, cdc:CD196_0040, cdf:CD630_07230, cdc:CD196_1581, rsa:RSal33209_0845, cdf:CD630_11730, bts:Btus_1991, cdc:CD196_2655